Pathway: Biosynthesis of various siderophores - Acinetobacter baumannii AYE
KEGG pathway aby00975
Organism: Acinetobacter baumannii AYE (Prokaryotes > Bacteria > other Gammaproteobacteria > Acinetobacter)
Genes are placed on KEGG's reference pathway by orthology. The organism may not use every step.
Class: Metabolism > Biosynthesis of other secondary metabolites

Reactions
2-[(2-Aminoethylcarbamoyl)methyl]-2-hydroxybutanedioate => 2-[(L-Alanin-3-ylcarbamoyl)methyl]-3-(2-aminoethylcarbamoyl)-2-hydroxypropanoate. ATP + 2-[(2-Aminoethylcarbamoyl)methyl]-2-hydroxybutanedioate + L-2,3-Diaminopropanoate <=> AMP + Diphosphate + 2-[(L-Alanin-3-ylcarbamoyl)methyl]-3-(2-aminoethylcarbamoyl)-2-hydroxypropanoate (R12311, EC 6.3.2.55). Catalysed by 2-[(L-alanin-3-ylcarbamoyl)methyl]-3-(2-aminoethylcarbamoyl)-2-hydroxypropanoate/diaminobutyryl-citryl-ethanolamine synthase: ABAYE2005.
Links L-Aspartate 4-semialdehyde and L-2,4-Diaminobutanoate. L-Glutamate + L-Aspartate 4-semialdehyde <=> 2-Oxoglutarate + L-2,4-Diaminobutanoate (R06977, EC 2.6.1.76). Catalysed by diaminobutyrate-2-oxoglutarate transaminase: dat (ABAYE1026).
Links L-2,4-Diaminobutanoate and 1,3-Diaminopropane. L-2,4-Diaminobutanoate <=> 1,3-Diaminopropane + CO2 (R07650, EC 4.1.1.86). Catalysed by L-2,4-diaminobutyrate decarboxylase: ddc (ABAYE1027).
Cadaverine + FADH2 + Oxygen <=> N-Hydroxycadaverine + FAD + H2O (R13598, EC 1.14.13.-). Catalysed by putrescine/cadaverine/1,3-diaminopropane N-hydroxylase: ABAYE1094, ABAYE2007.

Other genes on the map
conserved hypothetical protein (ABAYE2004): putative siderophore biosynthesis protein [K23375; EC 6.3.2.56, 6.3.2.-]
